Path2Models BMID000000141984: Histidine metabolism
Organism: Mycobacterium tuberculosis KZN 4207
11 reactions and 21 genes.
The model assigns no subsystems; reactions are grouped by the KEGG pathway of their KEGG reaction, so a group may be only a fragment of its pathway. Arrows are two-way because the pipeline did not curate directions.

- H2O + N(tele)-methylhistaminium + dioxygen ⇌ NH4(+) + hydrogen peroxide + 1-methylimidazole-4-acetaldehyde in the intracellular. N-Methylhistamine:oxygen oxidoreductase (deaminating) (copper-containing) (EC 1.4.3.4), encoded by TBSG_03235.
- ATP + 5-phosphoribosyl diphosphate ⇌ diphosphate(3-) + 1-(5-phospho-D-ribosyl)-ATP in the intracellular. 1-(5-phospho-D-ribosyl)-ATP:diphosphate phospho-alpha-D-ribosyl-transferase (EC 2.4.2.17), encoded by TBSG_01872 or MetaCyc_GH4Y_1902_MONOMER.
- H(+) + diphosphate(3-) + 1-(5-phosphoribosyl)-5'-AMP ⇌ 1-(5-phospho-D-ribosyl)-ATP + H2O in the intracellular. Phosphoribosyl-ATP pyrophosphohydrolase (EC 3.6.1.31), encoded by TBSG_01871 or MetaCyc_GH4Y_1901_MONOMER.
- 3-(imidazol-4-yl)-2-oxopropyl phosphate(2-) + L-glutamate ⇌ L-histidinol phosphate(1-) + 2-oxoglutarate in the intracellular. 5-Amino-2-oxopentanoate:2-oxoglutarate aminotransferase (EC 2.6.1.9), encoded by TBSG_01760 or TBSG_02406 or TBSG_03842 or MetaCyc_GH4Y_2438_MONOMER or MetaCyc_GH4Y_3890_MONOMER.
- L-histidinol(1+) + phosphate ⇌ L-histidinol phosphate(1-) + H2O in the intracellular. L-Histidinol-phosphate phosphohydrolase (EC 3.1.3.15), encoded by TBSG_03202 or MetaCyc_GH4Y_2437_MONOMER.
- 3-(imidazol-4-yl)-2-oxopropyl phosphate(2-) + H2O ⇌ D-erythro-1-(imidazol-4-yl)glycerol 3-phosphate(2-) in the intracellular. D-erythro-1-(Imidazol-4-yl)glycerol 3-phosphate hydro-lyase (EC 4.2.1.19), encoded by TBSG_02405 or MetaCyc_GH4Y_2437_MONOMER.
- H(+) + D-erythro-1-(imidazol-4-yl)glycerol 3-phosphate(2-) + 5-amino-1-(5-phospho-D-ribosyl)imidazole-4-carboxamide(2-) + L-glutamate ⇌ 5-[(5-phospho-1-deoxy-D-ribulos-1-ylimino)methylamino]-1-(5-phospho-D-ribosyl)imidazole-4-carboxamide + L-glutamine zwitterion in the intracellular. R04558 (EC 2.4.2.-, 4.1.3.-), encoded by TBSG_02401 or TBSG_02404 or MetaCyc_GH4Y_2433_MONOMER.
- 1-(5-phospho-D-ribosyl)-5-[(5-phospho-D-ribosylamino)methylideneamino]imidazole-4-carboxamide(4-) ⇌ 5-[(5-phospho-1-deoxy-D-ribulos-1-ylimino)methylamino]-1-(5-phospho-D-ribosyl)imidazole-4-carboxamide in the intracellular. N-(5'-Phospho-D-ribosylformimino)-5-amino-1- (5''-phospho-D-ribosyl)-4-imidazolecarboxamide ketol-isomerase (EC 5.3.1.16), encoded by TBSG_02403 or MetaCyc_GH4Y_2435_MONOMER.
- 1-(5-phospho-D-ribosyl)-5-[(5-phospho-D-ribosylamino)methylideneamino]imidazole-4-carboxamide(4-) ⇌ 1-(5-phosphoribosyl)-5'-AMP + H2O in the intracellular. 1-(5-phospho-D-ribosyl)-AMP 1,6-hydrolase (EC 3.5.4.19), encoded by TBSG_02400 or MetaCyc_GH4Y_2439_MONOMER.
- H2O + L-histidinal + NAD(+) ⇌ 2 H(+) + NADH(2-) + L-histidine zwitterion in the intracellular. L-histidinal:NAD+ oxidoreductase (EC 1.1.1.23), encoded by TBSG_02407 or MetaCyc_GH4Y_2439_MONOMER.
- H(+) + NADH(2-) + L-histidinal ⇌ L-histidinol(1+) + NAD(+) in the intracellular. L-Histidinol:NAD+ oxidoreductase (EC 1.1.1.23), encoded by TBSG_02407 or MetaCyc_GH4Y_2439_MONOMER.